L-phenylalanine degradation IV (mammalian, via side chain) in an organism or community that the file does not name
Subsystem of filtered-Reactions.tbl (DriesClose/Validation-PaRMMoSaHN), a genome-scale metabolic model of an organism or community that the file does not name. It holds 3 reactions and 3 genes.

1. L-Tryptophan:2-oxoglutarate aminotransferase, EC 2.6.1.1, 2.6.1.57, 2.6.1.27
   2-Oxoglutarate + L-Tryptophan ⇌ L-Glutamate + Indolepyruvate  (cytosol)
   Genes: KDHFCO_00365 or KDHFCO_00920 or KDHFCO_10455

2. L-Phenylalanine:2-oxoglutarate aminotransferase, EC 2.6.1.1, 2.6.1.57, 2.6.1.27
   2-Oxoglutarate + L-Phenylalanine ⇌ L-Glutamate + Phenylpyruvate  (cytosol)
   Genes: KDHFCO_00365 or KDHFCO_00920 or KDHFCO_10455

3. 5-Hydroxy-L-tryptophan:2-oxoglutarate aminotransferase, EC 2.6.1.1, 2.6.1.57, 2.6.1.27
   2-Oxoglutarate + 5-Hydroxy-L-tryptophan ⇌ L-Glutamate + 5-Hydroxyindolepyruvate  (cytosol)
   Genes: KDHFCO_00365 or KDHFCO_00920 or KDHFCO_10455